Pathway: Fructose and mannose metabolism - Rossellomorea sp. DA94
KEGG pathway rod00051
Organism: Rossellomorea sp. DA94 (Prokaryotes > Bacteria > Bacilli > Rossellomorea)
Projected from a reference pathway through KEGG orthologs, so not all of it need apply to this organism.
Only part of this genome's gene assignments is listed here.
Class: Metabolism > Carbohydrate metabolism

## Reactions
D-Fructose 6-phosphate <=> D-Mannose 6-phosphate. D-Mannose 6-phosphate <=> D-Fructose 6-phosphate (R00772, EC 5.3.1.8). Catalysed by mannose-6-phosphate isomerase: manA (P8596_22305).
D-Fructose => D-Fructose 6-phosphate. ATP + D-Fructose <=> ADP + D-Fructose 6-phosphate (R00760, EC 2.7.1.4). Catalysed by fructokinase: P8596_19670.
D-Fructose 6-phosphate => D-Fructose 1,6-bisphosphate. ATP + D-Fructose 6-phosphate <=> ADP + D-Fructose 1,6-bisphosphate (R00756, EC 2.7.1.11). Catalysed by 6-phosphofructokinase 1: pfkA (P8596_17220).
D-Fructose 1,6-bisphosphate => D-Fructose 6-phosphate. D-Fructose 1,6-bisphosphate + H2O <=> D-Fructose 6-phosphate + Orthophosphate (R00762, EC 3.1.3.11). Catalysed by fructose-1,6-bisphosphatase II: glpX (P8596_22955).
D-Glyceraldehyde 3-phosphate <=> Glycerone phosphate (R01015, EC 5.3.1.1). Catalysed by triosephosphate isomerase (TIM): tpiA (P8596_20815).
D-Fructose 1-phosphate => D-Fructose 1,6-bisphosphate. ATP + D-Fructose 1-phosphate <=> ADP + D-Fructose 1,6-bisphosphate (R13203, EC 2.7.1.56). Catalysed by 1-phosphofructokinase: pfkB (P8596_19635).
D-Allose 6-phosphate <=> D-Allulose 6-phosphate (R09030, EC 5.3.1.6). Catalysed by ribose 5-phosphate isomerase B: rpiB (P8596_22890).
Mannitol => D-Mannitol 1-phosphate. Protein N(pi)-phospho-L-histidine + Mannitol <=> Protein histidine + D-Mannitol 1-phosphate (R02704, EC 2.7.1.197). Catalysed by mannitol PTS system EIICBA or EIICB component: P8596_05835.
